Path2Models BMID000000142170: Vitamin B6 metabolism
Organism: Clostridium stercorarium subsp. stercorarium (strain ATCC 35414 / DSM 8532 / NCIMB 11754)
2 reactions and 2 genes.
The model assigns no subsystems; reactions are grouped by the KEGG pathway of their KEGG reaction, so a group may be only a fragment of its pathway. Arrows are two-way because the pipeline did not curate directions.

reaction | equation | compartment | EC | gene rule | PMID
O-Phospho-4-hydroxy-L-threonine phospho-lyase (adding water) | H2O + 4-(phosphonooxy)-L-threonine <=> 4-hydroxy-L-threonine + phosphate | intracellular | 4.2.3.1 | Cst_c14170 | -
O-Phospho-4-hydroxy-L-threonine:2-oxoglutarate aminotransferase | 2-oxoglutarate + 4-(phosphonooxy)-L-threonine <=> (R)-3-hydroxy-2-oxo-4-(phosphonatoooxy)butanoate + L-glutamate | intracellular | 2.6.1.52 | Cst_c05090 | -

Genes: Cst_c14170, Cst_c05090